AGORA2 Campylobacter jejuni subsp jejuni LMG 9872: Pentose and glucuronate interconversions
Organism: Campylobacter jejuni subsp jejuni LMG 9872
7 reactions and 7 genes.

1. arabinose-5-phosphate isomerase, EC 5.3.1.13
   D-ribulose 5-phosphate(2-) ⇌ D-Arabinose 5-phosphate  (cytosol)
   Genes: CJE89_RS07370

2. 2-dehydro-3-deoxygluconokinase, EC 2.7.1.178, 2.7.1.45
   2-Dehydro-3-deoxy-D-gluconate + ATP → 2-Dehydro-3-deoxy-D-gluconate 6-phosphate + ADP + proton  (cytosol)
   Genes: CJE89_RS06050

3. D ribose aldose ketose isomerase
   D-ribose ⇌ D-ribulose  (cytosol)
   Genes: CJE89_RS02415

4. glucuronate isomerase (D-glucuronate), EC 5.3.1.12
   D-glucuronate ⇌ D-Fructuronate  (cytosol)
   Genes: WP_002932436.1

5. glucuronate isomerase (D-galacturonate), EC 5.3.1.12
   D-Galacturonate ⇌ D-Tagaturonate  (cytosol)
   Genes: WP_002932436.1

6. L-ribulose-5-phosphate 3-epimerase, EC 5.1.3.22, 5.-.-.-
   L-Ribulose 5-phosphate ⇌ L-Xylulose 5-phosphate  (cytosol)
   Genes: 889236.3.664_38.peg

7. xylose isomerase, EC 5.3.1.5
   aldehydo-D-xylose ⇌ D-xylulose  (cytosol)
   Genes: WP_002932629.1 or CJE89_RS06380

Genes: CJE89_RS07370, CJE89_RS06050, CJE89_RS02415, WP_002932436.1, 889236.3.664_38.peg, WP_002932629.1, CJE89_RS06380